Aminosugar metabolism in Acinetobacter johnsonii SH046
Subsystem of AGORA2 Acinetobacter johnsonii SH046, a genome-scale metabolic model of Acinetobacter johnsonii SH046, version 2.01. It holds 6 reactions and 9 genes.

reaction | equation | compartment | EC | gene rule | PMID
AMANAPEr: N-acetylmannosamine 6-phosphate epimerase | N-acetyl-D-mannosamine 6-phosphate(2-) <-> N-acetyl-D-glucosamine 6-phosphate(2-) | cytosol | 5.1.3.9 | g.2448.peg.782 | -
GF6PTA: Glutamine-Fructose-6-Phosphate Transaminase | D-Fructose 6-phosphate + L-glutamine -> D-Glucosamine 6-phosphate + L-glutamate | cytosol | 2.6.1.16 | 575586.4.2790.peg | -
UAGDP: UDP-N-Acetylglucosamine Diphosphorylase | N-Acetyl-D-glucosamine 1-phosphate + H+ + UTP -> Diphosphate + UDP-N-acetyl-alpha-D-glucosamine(2-) | cytosol | 2.7.7.23 | 575586.4.2791_5_4.peg | -
UAG4E: UDP-N-Acetylglucosamine 4-Epimerase | UDP-N-acetyl-alpha-D-glucosamine(2-) <-> UDP-N-acetyl-D-galactosamine(2-) | cytosol | 5.1.3.7 | g.2448.peg.1247 or g.2448.peg.1386 or g.2448.peg.287 or g.2448.peg.1467 | -
UAGAAT: UDP-N-acetylglucosamine acyltransferase | (R)-3-Hydroxytetradecanoyl-[acyl-carrier protein] + UDP-N-acetyl-alpha-D-glucosamine(2-) <-> acyl carrier protein + UDP-3-O-(3-hydroxytetradecanoyl)-N-acetylglucosamine | cytosol | 2.3.1.129 | g.2448.peg.1232 | -
UAGCVT_r: UDP-N-acetylglucosamine 1-carboxyvinyltransferase (EC 2.5.1.7) | Phosphoenolpyruvate + UDP-N-acetyl-alpha-D-glucosamine(2-) <-> phosphate + UDP-N-acetyl-3-O-(1-carboxyvinyl)-D-glucosamine | cytosol | 2.5.1.7 | g.2448.peg.3253 | -